filtered-Reactions.tbl (DriesClose/Validation-PaRMMoSaHN): butanol and isobutanol biosynthesis (engineered)
Organism: an organism or community that the file does not name
20 reactions and 6 genes.

reaction | equation | compartment | EC | gene rule | PMID
Ethanol:NAD+ oxidoreductase | NAD + Ethanol <=> H+ + NADH + Acetaldehyde | cytosol | 1.1.1.1 | KDHFCO_12640 | -
(2R,3S)-3-methylmalate:NAD+ oxidoreductase | NAD + D-erythro-3-Methylmalate => CO2 + NADH + 2-Oxobutyrate | cytosol | 1.1.1.85 | KDHFCO_06725 | -
Glycerol:NAD+ oxidoreductase | NAD + Glycerol <=> H+ + NADH + D-Glyceraldehyde | cytosol | 1.1.1.1 | KDHFCO_01455 or KDHFCO_01865 or KDHFCO_06540 or KDHFCO_10675 or KDHFCO_12640 | -
Retinol:NAD+ oxidoreductase | NAD + Retinol <=> H+ + NADH + Retinal | cytosol | 1.1.1.1 | KDHFCO_12640 | -
Propane-1,3-diol:NAD+ 1-oxidoreductase | H+ + NADH + Propanal <=> NAD + Optal | cytosol | 1.1.1.1 | KDHFCO_12640 | -
Phenylethylalcohol:NAD+ oxidoreductase | NAD + 2-phenylethanol <=> H+ + NADH + alpha-Tolualdehyde | cytosol | 1.1.1.1 | KDHFCO_12640 | -
4-Hydroxyphenylethanol:NAD+ oxidoreductase | NAD + Tyrosol <=> H+ + NADH + 4-Hydroxyphenylacetaldehyde | cytosol | 1.1.1.1 | KDHFCO_12640 | -
3-Isopropylmalate:NAD+ oxidoreductase | NAD + 3-Isopropylmalate <=> H+ + NADH + 2-isopropyl-3-oxosuccinate | cytosol | 1.1.1.85 | KDHFCO_06725 | -
rxn03282 | NAD + 5beta-Cholestane-3alpha,7alpha,26-triol <=> H+ + NADH + 3alpha,7alpha-Dihydroxy-5beta-cholestan-26-al | cytosol | 1.1.1.1 | KDHFCO_12640 | -
3,4-Dihydroxyphenylethyleneglycol:NAD+ oxidoreductase | NAD + 3,4-Dihydroxyphenylethyleneglycol <=> H+ + NADH + 3,4-Dihydroxymandelaldehyde | cytosol | 1.1.1.1 | KDHFCO_12640 | -
3-Methylbutanol:NAD(P) oxidoreductase | NAD + Isoamyl alcohol <=> H+ + NADH + 3-Methylbutanal | cytosol | 1.1.1.1 | KDHFCO_12640 | -
1-hydroxymethylnaphthalene:NAD+ oxidoreductase | NAD + 1-Naphthalenemethanol <=> H+ + NADH + 1-Naphthaldehyde | cytosol | 1.1.1.1 | KDHFCO_12640 | -
(2-naphthyl)methanol:NAD+ oxidoreductase | NAD + (2-Naphthyl)methanol <=> H+ + NADH + 2-Naphthaldehyde | cytosol | 1.1.1.1 | KDHFCO_12640 | -
Trichloroethanol:NAD+ oxidoreductase | H+ + NADH + Chloral hydrate => H2O + NAD + Trichloroethanol | cytosol | 1.1.1.1 | KDHFCO_12640 | -
3-isopropylmalate dehydrogenase | NAD + 3-Isopropylmalate => CO2 + NADH + 4MOP | cytosol | 1.1.1.85 | KDHFCO_06725 | -
alcophosphamide:NAD+ oxidoreductase | H+ + NADH + Aldophosphamide <=> NAD + Alcophosphamide | cytosol | 1.1.1.1 | KDHFCO_12640 | -
2-phenyl-1,3-propanediol monocarbamate:NAD+ oxidoreductase | NAD + 2-Phenyl-1,3-propanediol monocarbamate <=> H+ + NADH + 3-Carbamoyl-2-phenylpropionaldehyde | cytosol | 1.1.1.1 | KDHFCO_12640 | -
4-hydroxy-5-phenyltetrahydro-1,3-oxazin-2-one:NAD+ oxidoreductase | NAD + 4-Hydroxy-5-phenyltetrahydro-1,3-oxazin-2-one <=> H+ + NADH + 5-Phenyl-1,3-oxazinane-2,4-dione | cytosol | 1.1.1.1 | KDHFCO_12640 | -
trans-3-Chloro-2-propene-1-ol:NAD+ oxidoreductase | NAD + trans-3-Chloro-2-propene-1-ol <=> H+ + NADH + 3-Chloroallyl aldehyde | cytosol | 1.1.1.1 | KDHFCO_12640 | -
cis-3-Chloro-2-propene-1-ol:NAD+ oxidoreductase | NAD + cis-3-Chloro-2-propene-1-ol <=> H+ + NADH + cis-3-Chloroallyl aldehyde | cytosol | 1.1.1.1 | KDHFCO_12640 | -